ModelinRefCondition_C04051 (SystemsBioinformatics/cbmpy): Tyrosine, Tryptophan, and Phenylalanine Metabolism
Organism: an organism or community that the file does not name
19 reactions.
The model file names no subsystems; reactions are grouped by the subsystem or pathway that their identifiers have in BiGG, VMH, KEGG or MetaCyc, so a group may be only a fragment of its pathway.

reaction | equation | compartment | EC | gene rule | PMID
tyrosine transaminase | 2-Oxoglutarate + L-Tyrosine ⇌ 3-(4-Hydroxyphenyl)pyruvate + L-Glutamate | cytosol | 2.6.1.1, 2.6.1.5, 2.6.1.57 | - | -
phenylalanine transaminase | 2-Oxoglutarate + L-Phenylalanine ⇌ L-Glutamate + Phenylpyruvate | cytosol | 2.6.1.1, 2.6.1.5, 2.6.1.57 | - | -
shikimate kinase | ATP + Shikimate → ADP + H+ + Shikimate 5-phosphate | cytosol | 2.7.1.71 | - | -
chorismate synthase | 5-O-(1-Carboxyvinyl)-3-phosphoshikimate → Phosphate + chorismate | cytosol | 4.2.3.5 | - | -
anthranilate synthase | L-Glutamine + chorismate → H+ + L-Glutamate + Pyruvate + Anthranilate | cytosol | 4.1.3.27 | - | -
anthranilate phosphoribosyltransferase | 5-Phospho-alpha-D-ribose 1-diphosphate + Anthranilate → Diphosphate + N-(5-Phospho-D-ribosyl)anthranilate | cytosol | 2.4.2.18 | - | -
phosphoribosylanthranilate isomerase (irreversible) | N-(5-Phospho-D-ribosyl)anthranilate → 1-(2-Carboxyphenylamino)-1-deoxy-D-ribulose 5-phosphate | cytosol | 5.3.1.24 | - | -
indole-3-glycerol-phosphate synthase | H+ + 1-(2-Carboxyphenylamino)-1-deoxy-D-ribulose 5-phosphate → CO2 + H2O + C'-(3-Indolyl)-glycerol 3-phosphate | cytosol | 4.1.1.48 | - | -
Tryptophan synthase (indoleglycerol phosphate) | C'-(3-Indolyl)-glycerol 3-phosphate → Glyceraldehyde 3-phosphate + Indole | cytosol | 4.1.2.8, 4.2.1.20 | - | -
Tryptophan synthase (indole) | Indole + L-Serine ⇌ L-Tryptophan + H2O | cytosol | 4.2.1.122, 4.2.1.20 | - | -
tryptophan synthase (indoleglycerol phosphate) | L-Serine + C'-(3-Indolyl)-glycerol 3-phosphate → H2O + Glyceraldehyde 3-phosphate + L-Tryptophan | cytosol | 4.2.1.20 | - | -
chorismate mutase | chorismate → Prephenate | cytosol | 5.4.99.5 | - | -
prephenate dehydratase | H+ + Prephenate → CO2 + H2O + Phenylpyruvate | cytosol | 4.2.1.51, 4.2.1.91 | - | -
prephenate dehydrogenase | NAD+ + Prephenate → NADH + 3-(4-Hydroxyphenyl)pyruvate + CO2 | cytosol | 1.3.1.12 | - | -
amidase | H2O + Indole-3-acetamide → Ammonium + Indole-3-acetate | cytosol | 3.5.1.4 | - | -
amidase | H2O + 2-Phenylacetamide → Ammonium + Phenylacetic acid | cytosol | 3.5.1.11, 3.5.1.4 | - | -
3-deoxy-D-arabino-heptulosonate 7-phosphate synthetase | H2O + D-Erythrose 4-phosphate + Phosphoenolpyruvate → Phosphate + 2-Dehydro-3-deoxy-D-arabino-heptonate 7-phosphate | cytosol | 2.5.1.54 | - | -
3-dehydroquinate synthase | 2-Dehydro-3-deoxy-D-arabino-heptonate 7-phosphate → Phosphate + 3-Dehydroquinate | cytosol | 4.2.3.4 | - | -
3-dehydroquinate dehydratase, irreversible | 3-Dehydroquinate → H2O + 3-Dehydroshikimate | cytosol | 4.2.1.10 | - | -